glutathione-mediated detoxification I in Stanieria cyanosphaera
Subsystem of Stanieria-Cyanosphaera (paromita98/RECONSTRUCTION-OF-GENOME-SCALE-METABOLIC-MODEL), a genome-scale metabolic model of Stanieria cyanosphaera. It holds 8 reactions and 1 gene.

1. glutathione gamma-glutamylaminopeptidase, EC 3.4.19.13
   H2O + GSH -> L-Glutamate + Cys-Gly  (cytosol)
   KEGG R00494; MetaNetX MNXR100136

2. L-Cysteine hydrogen-sulfide-lyase (deaminating; pyruvate-forming), EC 4.4.1.1, 4.4.1.28
   H2O + L-Cysteine -> H+ + Pyruvate + NH3 + H2S  (cytosol)
   Genes: NC_019748_1_4295754_4296686
   KEGG R00782; MetaNetX MNXR96994

3. L-Cystine L-Cysteine-lyase (deaminating), EC 4.4.1.13, 4.4.1.6, 4.4.1.8
   H2O + L-Cystine <-> Pyruvate + NH3 + Thiocysteine  (cytosol)
   KEGG R02408; MetaNetX MNXR96943

4. Cystathionine L-homocysteine-lyase (deaminating), EC 4.4.1.13, 4.4.1.6, 4.4.1.8
   H2O + Cystathionine -> Pyruvate + NH3 + Homocysteine  (cytosol)

5. Selenocystathionine L-homocysteine-lyase (deaminating), EC 4.4.1.13, 4.4.1.6, 4.4.1.8
   H2O + Selenocystathionine -> Pyruvate + NH3 + Selenohomocysteine  (cytosol)
   KEGG R04941; MetaNetX MNXR104316

6. S-Alkyl-L-cysteine alkylthiol-lyase (deaminating), EC 4.4.1.13, 4.4.1.6, 4.4.1.8
   H2O + H+ + S-Alkyl-L-cysteine -> Pyruvate + NH3 + Alkyl thiol  (cytosol)
   KEGG R02953; MetaNetX MNXR107849

7. RS-CH2-CH(NH3+)COO- thiol-lyase (deaminating), EC 4.4.1.13, 4.4.1.6, 4.4.1.8
   H2O + H+ + S-Aryl-L-cysteine -> Pyruvate + NH3 + RSH  (cytosol)
   KEGG R03528; MetaNetX MNXR108231

8. L-cystathionine L-homocysteine-lyase (deaminating; pyruvate-forming), EC 4.4.1.13, 4.4.1.6, 4.4.1.8
   H2O + (2R)-2-azaniumyl-4-{[(2R)-2-azaniumyl-2-carboxylatoethyl]sulfanyl}butanoate -> Pyruvate + NH3 + Homocysteine  (cytosol)